AGORA2 Helicobacter pylori XZ274: Purine synthesis
Organism: Helicobacter pylori XZ274
11 reactions and 4 genes.
Reactions are grouped by the subsystem they have in other AGORA2 strains.

- N6-(1,2-Dicarboxyethyl)-AMP <=> AMP + Fumarate in the cytoplasm. adenylsuccinate lyase (EC 4.3.2.2), encoded by MWE_RS05665 or WP_000893897.1 or WP_000893897.1 or MWE_RS05665.
- (S)-2-[5-Amino-1-(5-phospho-D-ribosyl)imidazole-4-carboxamido]succinate <=> 5-Amino-1-(5-Phospho-D-ribosyl)imidazole-4-carboxamide + Fumarate in the cytoplasm. adenylosuccinate lyase (EC 4.3.2.2), encoded by WP_000893897.1 or MWE_RS05665 or MWE_RS05665 or WP_000893897.1.
- 10-Formyltetrahydrofolate + 5-Amino-1-(5-Phospho-D-ribosyl)imidazole-4-carboxamide <=> 5-Formamido-1-(5-phospho-D-ribosyl)imidazole-4-carboxamide + 5,6,7,8-Tetrahydrofolate in the cytoplasm. Phosphoribosylaminoimidazolecarboxamide Formyltransferase (EC 2.1.2.3), no gene assigned.
- Water + IMP <=> 5-Formamido-1-(5-phospho-D-ribosyl)imidazole-4-carboxamide in the cytoplasm. IMP Cyclohydrolase (EC 2.1.2.3, 3.5.4.10), no gene assigned.
- L-glutamine + Water + 5-Phospho-alpha-D-ribose 1-diphosphate => L-glutamate + Diphosphate + 5-Phospho-beta-D-ribosylamine in the cytoplasm. Glutamine Phosphoribosyldiphosphate Amidotransferase (EC 2.4.2.14), no gene assigned.
- ATP + Glycine + 5-Phospho-beta-D-ribosylamine => ADP + N1-(5-Phospho-D-ribosyl)glycinamide + proton + hydrogenphosphate in the cytoplasm. phosphoribosylglycinamide synthetase (EC 6.3.4.13), encoded by 1127122.3.1400.peg.
- 10-Formyltetrahydrofolate + N1-(5-Phospho-D-ribosyl)glycinamide => N2-Formyl-N1-(5-phospho-D-ribosyl)glycinamide + proton + 5,6,7,8-Tetrahydrofolate in the cytoplasm. phosphoribosylglycinamide formyltransferase, irreversible (EC 2.1.2.2), no gene assigned.
- ATP + N2-Formyl-N1-(5-phospho-D-ribosyl)glycinamide + L-glutamine + Water => ADP + 2-(Formamido)-N1-(5-phospho-D-ribosyl)acetamidine + L-glutamate + proton + hydrogenphosphate in the cytoplasm. Phosphoribosylformylglycinamidine Synthase (EC 6.3.5.3), no gene assigned.
- ATP + 2-(Formamido)-N1-(5-phospho-D-ribosyl)acetamidine => ADP + 5-amino-1-(5-phospho-D-ribosyl)imidazole + 2 proton + hydrogenphosphate in the cytoplasm. phosphoribosylaminoimidazole synthase (EC 6.3.3.1), encoded by 1127122.3.1283_11.peg.
- 5-amino-1-(5-phospho-D-ribosyl)imidazole + ATP + Bicarbonate => 5-amino-1-(5-phospho-D-ribosyl)imidazole-4-carboxylate + ADP + proton + hydrogenphosphate in the cytoplasm. Phosphoribosylaminoimidazole carboxylase (EC 4.1.1.21), no gene assigned.
- 5-amino-1-(5-phospho-D-ribosyl)imidazole-4-carboxylate + L-aspartate + ATP => (S)-2-[5-Amino-1-(5-phospho-D-ribosyl)imidazole-4-carboxamido]succinate + ADP + proton + hydrogenphosphate in the cytoplasm. phosphoribosylaminoimidazolesuccinocarboxamide synthase (EC 6.3.2.6), no gene assigned.

Genes: MWE_RS05665, WP_000893897.1, 1127122.3.1400.peg, 1127122.3.1283_11.peg